GCA_900106755.1 (dienerlab/2026_strain_course): pyrimidine deoxyribonucleotides de novo biosynthesis II
Organism: an organism or community that the file does not name
35 reactions and 7 genes.

- H2O + NAD → 2 H+ + AMP + Nicotinamide ribonucleotide in the cytosol. NAD+ phosphohydrolase (EC 3.6.1.23, 3.6.1.9), encoded by FNNN01000004_1_20 or FNNN01000016_1_117. KEGG R00103; MetaNetX MNXR101861.
- ATP + 2'-Deoxy-5-hydroxymethylcytidine-5'-diphosphate ⇌ ADP + 2'-Deoxy-5-hydroxymethylcytidine-5'-triphosphate in the cytosol. ATP:2'-deoxy-5-hydroxymethylcytidine-5'-diphosphate phosphotransferase (EC 2.7.4.6), encoded by FNNN01000001_1_263. KEGG R00139; MetaNetX MNXR106405.
- ATP + UDP ⇌ ADP + UTP in the cytosol. ATP:UDP phosphotransferase (EC 2.7.4.6), encoded by FNNN01000001_1_263. KEGG R00156; MetaNetX MNXR101935.
- H2O + UTP → 2 H+ + PPi + UMP in the cytosol. Uridine triphosphate pyrophosphohydrolase (EC 3.6.1.23, 3.6.1.9), encoded by FNNN01000004_1_20 or FNNN01000016_1_117. KEGG R00662; MetaNetX MNXR102055.
- H+ + UTP + Formate → CO2 + H2O + dUTP in the cytosol. Anaerobic Uridine desoxribonucleotide-triphosphate reductase (EC 1.1.98.6), encoded by FNNN01000002_1_268.
- H2O + dUTP → 2 H+ + PPi + dUMP in the cytosol. dUTP nucleotidohydrolase (EC 3.6.1.23, 3.6.1.9), encoded by FNNN01000004_1_20 or FNNN01000016_1_117. KEGG R02100; MetaNetX MNXR97822.
- 5-10-Methylenetetrahydrofolate + dUMP → Dihydrofolate + dTMP in the cytosol. 5,10-Methylenetetrahydrofolate:dUMP C-methyltransferase (EC 2.1.1.45), encoded by FNNN01000002_1_162. KEGG R02101; MetaNetX MNXR104889.
- 5-10-Methylenetetrahydrofolate + dUMP + FMNH2 ⇌ H+ + FMN + Tetrahydrofolate + dTMP in the cytosol. TMDSf (EC 2.1.1.45), encoded by FNNN01000002_1_162.
- ATP + dUDP ⇌ ADP + dUTP in the cytosol. ATP:dUDP phosphotransferase (EC 2.7.4.6), encoded by FNNN01000001_1_263. KEGG R02331; MetaNetX MNXR101938.
- H2O + FAD → 2 H+ + AMP + FMN in the cytosol. FAD nucleotidohydrolase (EC 3.6.1.23, 3.6.1.9), encoded by FNNN01000004_1_20 or FNNN01000016_1_117. KEGG R00160; MetaNetX MNXR99209.
- H2O + UDP-glucose → 2 H+ + UMP + Glucose-1-phosphate in the cytosol. UDP-glucose glucophosphohydrolase (EC 3.6.1.23, 3.6.1.9), encoded by FNNN01000004_1_20 or FNNN01000016_1_117. MetaNetX MNXR105070.
- ATP + GDP ⇌ ADP + GTP in the cytosol. ATP:GDP phosphotransferase (EC 2.7.4.6), encoded by FNNN01000001_1_263. KEGG R00330; MetaNetX MNXR96119.
- ATP + NDP ⇌ ADP + NTP in the cytosol. ATP:nucleoside-diphosphate phosphotransferase (EC 2.7.4.6), encoded by FNNN01000001_1_263. KEGG R00331; MetaNetX MNXR106478.
- H2O + GTP → 2 H+ + PPi + GMP in the cytosol. GTP diphosphohydrolase (diphosphate-forming) (EC 3.6.1.23, 3.6.1.9), encoded by FNNN01000004_1_20 or FNNN01000016_1_117. KEGG R00426; MetaNetX MNXR102052.
- H2O + 3-phosphoadenylylsulfate → 2 H+ + Adenosine 3-5-bisphosphate + Sulfate in the cytosol. 3'-phosphoadenylyl-sulfate sulfohydrolase (EC 3.6.1.23, 3.6.1.9), encoded by FNNN01000004_1_20 or FNNN01000016_1_117. KEGG R00507; MetaNetX MNXR102378.
- ATP + CDP ⇌ ADP + CTP in the cytosol. ATP:CDP phosphotransferase (EC 2.7.4.6), encoded by FNNN01000001_1_263. KEGG R00570; MetaNetX MNXR101936.
- H+ + Formate + CTP → CO2 + H2O + dCTP in the cytosol. Anaerobic Cytosine desoxribonucleotide-triphosphate reductase (EC 1.1.98.6), encoded by FNNN01000002_1_268.
- ATP + dCDP ⇌ ADP + dCTP in the cytosol. ATP:dCDP phosphotransferase (EC 2.7.4.6), encoded by FNNN01000001_1_263. KEGG R02326; MetaNetX MNXR101939.
- ATP + IDP ⇌ ADP + ITP in the cytosol. ATP:IDP phosphotransferase (EC 2.7.4.6), encoded by FNNN01000001_1_263. KEGG R00722; MetaNetX MNXR101941.
- H2O + ITP → 2 H+ + PPi + IMP in the cytosol. Inosine 5'-triphosphate pyrophosphohydrolase (EC 3.6.1.23, 3.6.1.9), encoded by FNNN01000004_1_20 or FNNN01000016_1_117. KEGG R00720; MetaNetX MNXR102056.
- ATP + dADP ⇌ ADP + dATP in the cytosol. ATP:dADP phosphotransferase (EC 2.7.4.6), encoded by FNNN01000001_1_263. KEGG R01137; MetaNetX MNXR101940.
- ATP + dTDP ⇌ ADP + TTP in the cytosol. ATP:dTDP phosphotransferase (EC 2.7.4.6), encoded by FNNN01000001_1_263. KEGG R02093; MetaNetX MNXR101937.
- H2O + XTP → 2 H+ + PPi + XMP in the cytosol. XTP pyrophosphohydrolase (EC 3.6.1.23, 3.6.1.9), encoded by FNNN01000004_1_20 or FNNN01000016_1_117. KEGG R02720; MetaNetX MNXR102051.
- H2O + Deamido-NAD → 2 H+ + AMP + Nicotinate ribonucleotide in the cytosol. Deamino-NAD+ nucleotidohydrolase (EC 3.6.1.23, 3.6.1.9), encoded by FNNN01000004_1_20 or FNNN01000016_1_117. KEGG R03004; MetaNetX MNXR97624.
- H2O + Dephospho-CoA → 2 H+ + AMP + Phosphopantetheine in the cytosol. Dephospho-CoA nucleotidohydrolase (EC 3.6.1.23, 3.6.1.9), encoded by FNNN01000004_1_20 or FNNN01000016_1_117. KEGG R03036; MetaNetX MNXR97763.
- ATP + dIDP ⇌ ADP + dITP in the cytosol. ATP:dIDP phosphotransferase (EC 2.7.4.6), encoded by FNNN01000001_1_263. KEGG R03530; MetaNetX MNXR101934.
- H2O + dITP → 2 H+ + PPi + dIMP in the cytosol. 2'-Deoxyinosine-5'-triphosphate pyrophosphohydrolase (EC 3.6.1.23, 3.6.1.9), encoded by FNNN01000004_1_20 or FNNN01000016_1_117. KEGG R03531; MetaNetX MNXR102050.
- H2O + Dinucleotide → 2 Mononucleotide in the cytosol. Dinucleotide nucleotidohydrolase (EC 3.6.1.23, 3.6.1.9), encoded by FNNN01000004_1_20 or FNNN01000016_1_117. KEGG R00056; MetaNetX MNXR106363.
- ATP + Deoxynucleoside phosphate ⇌ ADP + Deoxynucleoside diphosphate in the cytosol. ATP:deoxynucleoside-phosphate phosphotransferase (EC 2.7.4.25, 2.7.4.14, 2.7.4.13), encoded by FNNN01000002_1_149.
- H2O + 6-Thioinosine-5'-triphosphate → H+ + PPi + 6-Thioinosine 5'-monophosphate in the cytosol. inosine triphosphate pyrophosphatase (EC 3.6.1.23, 3.6.1.9), encoded by FNNN01000004_1_20 or FNNN01000016_1_117. KEGG R08243; MetaNetX MNXR111800.
- H+ + ATP + Formate → CO2 + H2O + dATP in the cytosol. Anaerobic Adenosine desoxribonucleotide-triphosphate reductase (EC 1.1.98.6), encoded by FNNN01000002_1_268.
- H+ + Formate + GTP → CO2 + H2O + dGTP in the cytosol. Anaerobic Guanine desoxribonucleotide-triphosphate reductase (EC 1.1.98.6), encoded by FNNN01000002_1_268.
- H2O + dGTP → 2 H+ + PPi + dGMP in the cytosol. 2'-Deoxyguanosine 5'-triphosphate diphosphohydrolase (EC 3.6.1.23, 3.6.1.9), encoded by FNNN01000004_1_20 or FNNN01000016_1_117. KEGG R01855; MetaNetX MNXR102049.
- H+ + ATP + dGMP ⇌ ADP + dGDP in the cytosol. ATP:(d)GMP phosphotransferase (EC 2.7.4.8), encoded by FNNN01000002_1_189. KEGG R02090; MetaNetX MNXR97320.
- ATP + dGDP ⇌ ADP + dGTP in the cytosol. ATP:dGDP phosphotransferase (EC 2.7.4.6), encoded by FNNN01000001_1_263. KEGG R01857; MetaNetX MNXR96118.